bin1 (pavan-kumar-s/community_modelling): D-xylose degradation II
Organism: an organism or community that the file does not name
3 reactions and 6 genes.

reaction | equation | compartment | EC | gene rule | PMID
Xylitol:NADP+ oxidoreductase | NADP + Xylitol ⇌ H+ + NADPH + Xylose | cytosol | 1.1.1.21, 1.1.1.139 | NODE_1_1124877_1125860 or NODE_1_588820_589674 or NODE_1_765590_766426 or NODE_1_1128246_1127326 or NODE_12_80119_81090 or NODE_2_496521_497324 | -
xylitol:NADP+ oxidoreductase | NADP + Xylitol ⇌ H+ + NADPH + alpha-D-Xylose | cytosol | 1.1.1.21, 1.1.1.139 | NODE_1_1124877_1125860 or NODE_1_588820_589674 or NODE_1_765590_766426 or NODE_1_1128246_1127326 or NODE_12_80119_81090 or NODE_2_496521_497324 | -
xylitol:NADP+ oxidoreductase | NADP + Xylitol ⇌ H+ + NADPH + beta-D-Xylose | cytosol | 1.1.1.21, 1.1.1.139 | NODE_1_1124877_1125860 or NODE_1_588820_589674 or NODE_1_765590_766426 or NODE_1_1128246_1127326 or NODE_12_80119_81090 or NODE_2_496521_497324 | -

Genes: NODE_1_1124877_1125860, NODE_1_588820_589674, NODE_1_765590_766426, NODE_1_1128246_1127326, NODE_12_80119_81090, NODE_2_496521_497324